Phenylobacterium-zucineum (paromita98/RECONSTRUCTION-OF-GENOME-SCALE-METABOLIC-MODEL): anteiso-branched-chain fatty acid biosynthesis
Organism: Phenylobacterium zucineum
71 reactions and 27 genes.

- 2-Oxoglutarate + L-Leucine <=> L-Glutamate + 4MOP in the cytosol. L-Leucine:2-oxoglutarate aminotransferase (EC 2.6.1.42), encoded by NC_011144_1_2259604_2258531 or NC_011144_1_2675833_2674814. KEGG R01090; MetaNetX MNXR96229.
- 2-Oxoglutarate + L-Valine <=> L-Glutamate + 3-Methyl-2-oxobutanoate in the cytosol. L-Valine:2-oxoglutarate aminotransferase (EC 2.6.1.42), encoded by NC_011144_1_2259604_2258531 or NC_011144_1_2675833_2674814. KEGG R01214; MetaNetX MNXR96230.
- 2-Oxoglutarate + L-Isoleucine <=> L-Glutamate + 3MOP in the cytosol. L-Isoleucine:2-oxoglutarate aminotransferase (EC 2.6.1.42), encoded by NC_011144_1_2259604_2258531 or NC_011144_1_2675833_2674814. KEGG R02199; MetaNetX MNXR96228.
- NAD + CoA + 3MOP => CO2 + NADH + 2-Methylbutyryl-CoA in the cytosol. (S)-3-methyl-2-oxopentanoate:NAD+ 2-oxidoreductase (CoA-methylbutanoylating) (EC 1.2.1.25), encoded by NC_011144_1_1953383_1952433 or NC_011144_1_2394185_2395129. MetaNetX MNXR102174.
- NAD + CoA + 3-Methyl-2-oxobutanoate => CO2 + NADH + Isobutyryl-CoA in the cytosol. 3-methyl-2-oxobutanoate:NAD+ oxidoreductase (CoA-mehtylpropanoylating) (EC 1.2.1.25), encoded by NC_011144_1_1953383_1952433 or NC_011144_1_2394185_2395129. KEGG R01210; MetaNetX MNXR102173.
- NAD + CoA + 4MOP => CO2 + NADH + Isovaleryl-CoA in the cytosol. 4-methyl-2-oxopentanoate:NAD+ oxidoreductase (CoA-mehtylpropanoylating) (EC 1.2.1.25), encoded by NC_011144_1_1953383_1952433 or NC_011144_1_2394185_2395129. KEGG R01651; MetaNetX MNXR102172.
- H+ + NADH + (2E)-Dodecenoyl-[acp] => NAD + Dodecanoyl-ACP in the cytosol. Dodecanoyl-[acyl-carrier protein]:malonyl-CoA C-acyltransferase(decarboxylating, oxoacyl- and enoyl-reducing) (EC 2.3.1.86), encoded by NC_011144_1_1326487_1327887 or NC_011144_1_1526138_1527742 or NC_011144_1_2136896_2138434 or NC_011144_1_2306868_2308439 or NC_011144_1_23624_22857 or NC_011144_1_2389174_2390700 or NC_011144_1_2878991_2877495 or NC_011144_1_2881995_2880433 or NC_011144_1_3138353_3136779 or NC_011144_1_3489479_3490900 or NC_011144_1_3738703_3737072 or NC_011144_1_726438_727973. KEGG R04724; MetaNetX MNXR109080.
- H+ + Dodecanoyl-ACP + Malonyl-acyl-carrierprotein- => CO2 + 3-oxotetradecanoyl-acp + ACP in the cytosol. dodecanoyl-[acyl-carrier-protein]:malonyl-[acyl-carrier-protein] C-acyltransferase (decarboxylating) (EC 2.3.1.179, 2.3.1.41), encoded by NC_011144_1_1326487_1327887 or NC_011144_1_1526138_1527742 or NC_011144_1_1760695_1761966 or NC_011144_1_1866326_1865367 or NC_011144_1_2136896_2138434 or NC_011144_1_2306868_2308439 or NC_011144_1_2389174_2390700 or NC_011144_1_25168_23960 or NC_011144_1_2878991_2877495 or NC_011144_1_2881995_2880433 or NC_011144_1_3138353_3136779 or NC_011144_1_3489479_3490900 or NC_011144_1_3738703_3737072 or NC_011144_1_726438_727973. KEGG R04726; MetaNetX MNXR109082.
- NADP + HMA <=> H+ + NADPH + 3-oxotetradecanoyl-acp in the cytosol. (3R)-3-Hydroxytetradecanoyl-[acyl-carrier-protein]:NADP+ oxidoreductase (EC 2.3.1.86), encoded by NC_011144_1_1326487_1327887 or NC_011144_1_1526138_1527742 or NC_011144_1_1759508_1760245 or NC_011144_1_2136896_2138434 or NC_011144_1_2306868_2308439 or NC_011144_1_2389174_2390700 or NC_011144_1_2878991_2877495 or NC_011144_1_2881995_2880433 or NC_011144_1_3138353_3136779 or NC_011144_1_3489479_3490900 or NC_011144_1_3738703_3737072 or NC_011144_1_726438_727973. KEGG R04566; MetaNetX MNXR94944.
- H2O + Dodecanoyl-ACP => H+ + ACP + ddca in the cytosol. Dodecanoyl-[acyl-carrier-protein] hydrolase (EC 3.1.2.21), encoded by NC_011143_1_166712_164898 or NC_011143_1_252048_249799 or NC_011144_1_1187991_1190270 or NC_011144_1_1671733_1669280 or NC_011144_1_1673656_1675590 or NC_011144_1_3221636_3219561. KEGG R04014; MetaNetX MNXR108591.
- (R)-3-Hydroxybutanoyl-[acyl-carrier protein] => H2O + But-2-enoyl-[acyl-carrier protein] in the cytosol. (3R)-3-Hydroxybutanoyl-[acyl-carrier-protein] hydro-lyase (EC 4.2.1.59, 4.2.1.58, 4.2.1.60, 4.2.1.61), encoded by NC_011144_1_25713_25213. KEGG R04428; MetaNetX MNXR94886.
- H+ + NADH + But-2-enoyl-[acyl-carrier protein] => NAD + Butyryl-ACP in the cytosol. Butyryl-[acyl-carrier protein]:malonyl-CoA C-acyltransferase(decarboxylating, oxoacyl- and enoyl-reducing) (EC 2.3.1.86), encoded by NC_011144_1_1326487_1327887 or NC_011144_1_1526138_1527742 or NC_011144_1_2136896_2138434 or NC_011144_1_2306868_2308439 or NC_011144_1_23624_22857 or NC_011144_1_2389174_2390700 or NC_011144_1_2878991_2877495 or NC_011144_1_2881995_2880433 or NC_011144_1_3138353_3136779 or NC_011144_1_3489479_3490900 or NC_011144_1_3738703_3737072 or NC_011144_1_726438_727973. KEGG R04429; MetaNetX MNXR108883.
- H+ + Butyryl-ACP + Malonyl-acyl-carrierprotein- => CO2 + 3-Oxohexanoyl-[acp] + ACP in the cytosol. butyryl-[acyl-carrier protein]:malonyl-[acyl-carrier-protein] C-acyltransferase (decarboxylating) (EC 2.3.1.179, 2.3.1.41), encoded by NC_011144_1_1326487_1327887 or NC_011144_1_1526138_1527742 or NC_011144_1_1760695_1761966 or NC_011144_1_1866326_1865367 or NC_011144_1_2136896_2138434 or NC_011144_1_2306868_2308439 or NC_011144_1_2389174_2390700 or NC_011144_1_25168_23960 or NC_011144_1_2878991_2877495 or NC_011144_1_2881995_2880433 or NC_011144_1_3138353_3136779 or NC_011144_1_3489479_3490900 or NC_011144_1_3738703_3737072 or NC_011144_1_726438_727973. KEGG R04952; MetaNetX MNXR109245.
- NADP + D-3-Hydroxyhexanoyl-[acp] <=> H+ + NADPH + 3-Oxohexanoyl-[acp] in the cytosol. (3R)-3-Hydroxyhexanoyl-[acyl-carrier-protein]:NADP+ oxidoreductase (EC 2.3.1.86), encoded by NC_011144_1_1326487_1327887 or NC_011144_1_1526138_1527742 or NC_011144_1_1759508_1760245 or NC_011144_1_2136896_2138434 or NC_011144_1_2306868_2308439 or NC_011144_1_2389174_2390700 or NC_011144_1_2878991_2877495 or NC_011144_1_2881995_2880433 or NC_011144_1_3138353_3136779 or NC_011144_1_3489479_3490900 or NC_011144_1_3738703_3737072 or NC_011144_1_726438_727973. KEGG R04953; MetaNetX MNXR94952.
- H+ + NADPH + But-2-enoyl-[acyl-carrier protein] => NADP + Butyryl-ACP in the cytosol. Butyryl-[acyl-carrier protein]:malonyl-CoA C-acyltransferase(decarboxylating, oxoacyl- and enoyl-reducing and thioester-hydrolysing) (EC 1.3.1.39, 1.3.1.10), no gene assigned. KEGG R04430; MetaNetX MNXR108884.
- (R)-3-Hydroxyacyl-[acyl-carrier protein] <=> H2O + But-2-enoyl-[acyl-carrier protein] in the cytosol. 3-hydroxyacyl-[acyl-carrier-protein] dehydratase (n-C4:0) (EC 4.2.1.59, 4.2.1.58, 4.2.1.60, 4.2.1.61), encoded by NC_011144_1_25713_25213.
- D-3-Hydroxyhexanoyl-[acp] <=> H2O + (2E)-Hexenoyl-[acp] in the cytosol. (3R)-3-Hydroxybutanoyl-[acyl-carrier-protein] hydro-lyase (EC 2.3.1.86), encoded by NC_011144_1_1326487_1327887 or NC_011144_1_1526138_1527742 or NC_011144_1_2136896_2138434 or NC_011144_1_2306868_2308439 or NC_011144_1_2389174_2390700 or NC_011144_1_25713_25213 or NC_011144_1_2878991_2877495 or NC_011144_1_2881995_2880433 or NC_011144_1_3138353_3136779 or NC_011144_1_3489479_3490900 or NC_011144_1_3738703_3737072 or NC_011144_1_726438_727973. KEGG R04954; MetaNetX MNXR94887.
- H+ + NADH + (2E)-Hexenoyl-[acp] => NAD + Hexanoyl-ACP in the cytosol. Hexanoyl-[acyl-carrier protein]:malonyl-CoA C-acyltransferase(decarboxylating, oxoacyl- and enoyl-reducing) (EC 2.3.1.86), encoded by NC_011144_1_1326487_1327887 or NC_011144_1_1526138_1527742 or NC_011144_1_2136896_2138434 or NC_011144_1_2306868_2308439 or NC_011144_1_23624_22857 or NC_011144_1_2389174_2390700 or NC_011144_1_2878991_2877495 or NC_011144_1_2881995_2880433 or NC_011144_1_3138353_3136779 or NC_011144_1_3489479_3490900 or NC_011144_1_3738703_3737072 or NC_011144_1_726438_727973. KEGG R04955; MetaNetX MNXR109246.
- H+ + Hexanoyl-ACP + Malonyl-acyl-carrierprotein- => CO2 + 3-oxooctanoyl-acp + ACP in the cytosol. hexanoyl-[acyl-carrier protein]:malonyl-[acyl-carrier-protein] C-acyltransferase (decarboxylating) (EC 2.3.1.179, 2.3.1.41), encoded by NC_011144_1_1326487_1327887 or NC_011144_1_1526138_1527742 or NC_011144_1_1760695_1761966 or NC_011144_1_1866326_1865367 or NC_011144_1_2136896_2138434 or NC_011144_1_2306868_2308439 or NC_011144_1_2389174_2390700 or NC_011144_1_25168_23960 or NC_011144_1_2878991_2877495 or NC_011144_1_2881995_2880433 or NC_011144_1_3138353_3136779 or NC_011144_1_3489479_3490900 or NC_011144_1_3738703_3737072 or NC_011144_1_726438_727973. KEGG R04957; MetaNetX MNXR109248.
- NADP + (R)-3-Hydroxyoctanoyl-[acyl-carrier protein] <=> H+ + NADPH + 3-oxooctanoyl-acp in the cytosol. (3R)-3-Hydroxyoctanoyl-[acyl-carrier-protein]:NADP+ oxidoreductase (EC 2.3.1.86), encoded by NC_011144_1_1326487_1327887 or NC_011144_1_1526138_1527742 or NC_011144_1_1759508_1760245 or NC_011144_1_2136896_2138434 or NC_011144_1_2306868_2308439 or NC_011144_1_2389174_2390700 or NC_011144_1_2878991_2877495 or NC_011144_1_2881995_2880433 or NC_011144_1_3138353_3136779 or NC_011144_1_3489479_3490900 or NC_011144_1_3738703_3737072 or NC_011144_1_726438_727973. KEGG R04536; MetaNetX MNXR94953.
- H+ + NADPH + (2E)-Hexenoyl-[acp] => NADP + Hexanoyl-ACP in the cytosol. Hexanoyl-[acyl-carrier protein]:oxoacyl- and enoyl-reducing and thioester-hydrolysing) (EC 2.3.1.86, 2.3.1.85), encoded by NC_011144_1_1326487_1327887 or NC_011144_1_1526138_1527742 or NC_011144_1_2136896_2138434 or NC_011144_1_2306868_2308439 or NC_011144_1_2389174_2390700 or NC_011144_1_2878991_2877495 or NC_011144_1_2881995_2880433 or NC_011144_1_3138353_3136779 or NC_011144_1_3489479_3490900 or NC_011144_1_3738703_3737072 or NC_011144_1_726438_727973. KEGG R04956; MetaNetX MNXR109247.
- R-3-hydroxypalmitoyl-acyl-carrierprotein- <=> H2O + (2E)-Hexadecenoyl-[acp] in the cytosol. (3R)-3-Hydroxypalmitoyl-[acyl-carrier-protein] hydro-lyase (EC 2.3.1.86), encoded by NC_011144_1_1326487_1327887 or NC_011144_1_1526138_1527742 or NC_011144_1_2136896_2138434 or NC_011144_1_2306868_2308439 or NC_011144_1_2389174_2390700 or NC_011144_1_25713_25213 or NC_011144_1_2878991_2877495 or NC_011144_1_2881995_2880433 or NC_011144_1_3138353_3136779 or NC_011144_1_3489479_3490900 or NC_011144_1_3738703_3737072 or NC_011144_1_726438_727973. KEGG R04544; MetaNetX MNXR94881.
- H+ + NADH + (2E)-Hexadecenoyl-[acp] => NAD + hexadecanoyl-acp in the cytosol. Hexadecanoyl-[acyl-carrier protein]:malonyl-CoA C-acyltransferase(decarboxylating, oxoacyl- and enoyl-reducing) (EC 2.3.1.86), encoded by NC_011144_1_1326487_1327887 or NC_011144_1_1526138_1527742 or NC_011144_1_2136896_2138434 or NC_011144_1_2306868_2308439 or NC_011144_1_23624_22857 or NC_011144_1_2389174_2390700 or NC_011144_1_2878991_2877495 or NC_011144_1_2881995_2880433 or NC_011144_1_3138353_3136779 or NC_011144_1_3489479_3490900 or NC_011144_1_3738703_3737072 or NC_011144_1_726438_727973. KEGG R04969; MetaNetX MNXR109258.
- H+ + NADPH + (2E)-Hexadecenoyl-[acp] => NADP + hexadecanoyl-acp in the cytosol. Hexadecanoyl-[acyl-carrier protein:malonyl-CoA C-acyltransferase(decarboxylating, oxoacyl- and enoyl-reducing and thioester-hydrolysing) (EC 2.3.1.86, 2.3.1.85), encoded by NC_011144_1_1326487_1327887 or NC_011144_1_1526138_1527742 or NC_011144_1_2136896_2138434 or NC_011144_1_2306868_2308439 or NC_011144_1_2389174_2390700 or NC_011144_1_2878991_2877495 or NC_011144_1_2881995_2880433 or NC_011144_1_3138353_3136779 or NC_011144_1_3489479_3490900 or NC_011144_1_3738703_3737072 or NC_011144_1_726438_727973. KEGG R04970; MetaNetX MNXR109259.
- H+ + NADH + (2E)-Hexadecenoyl-[acp] => NAD + Palmitoyl-ACP in the cytosol. trans hexadecenoyl-[acp] reductase (EC 1.3.1.9), encoded by NC_011144_1_23624_22857.
- H+ + NADPH + (2E)-Hexadecenoyl-[acp] <=> NADP + Palmitoyl-ACP in the cytosol. trans hexadecenoyl-[acp] reductase (NADPH, B-specific) (EC 1.3.1.39, 1.3.1.10), no gene assigned.
- (R)-3-Hydroxyoctanoyl-[acyl-carrier protein] => H2O + (2E)-Octenoyl-[acp] in the cytosol. (3R)-3-Hydroxybutanoyl-[acyl-carrier-protein] hydro-lyase (EC 2.3.1.86), encoded by NC_011144_1_1326487_1327887 or NC_011144_1_1526138_1527742 or NC_011144_1_2136896_2138434 or NC_011144_1_2306868_2308439 or NC_011144_1_2389174_2390700 or NC_011144_1_25713_25213 or NC_011144_1_2878991_2877495 or NC_011144_1_2881995_2880433 or NC_011144_1_3138353_3136779 or NC_011144_1_3489479_3490900 or NC_011144_1_3738703_3737072 or NC_011144_1_726438_727973. KEGG R04537; MetaNetX MNXR94888.
- H+ + NADH + (2E)-Octenoyl-[acp] => NAD + Octanoyl-ACP in the cytosol. Octanoyl-[acyl-carrier protein]:malonyl-CoA C-acyltransferase(decarboxylating, oxoacyl- and enoyl-reducing) (EC 2.3.1.86), encoded by NC_011144_1_1326487_1327887 or NC_011144_1_1526138_1527742 or NC_011144_1_2136896_2138434 or NC_011144_1_2306868_2308439 or NC_011144_1_23624_22857 or NC_011144_1_2389174_2390700 or NC_011144_1_2878991_2877495 or NC_011144_1_2881995_2880433 or NC_011144_1_3138353_3136779 or NC_011144_1_3489479_3490900 or NC_011144_1_3738703_3737072 or NC_011144_1_726438_727973. KEGG R04958; MetaNetX MNXR109249.
- H+ + Octanoyl-ACP + Malonyl-acyl-carrierprotein- => CO2 + 3-oxodecanoyl-acp + ACP in the cytosol. Octanoyl-[acyl-carrier protein]:malonyl-[acyl-carrier-protein] C-acyltransferase (decarboxylating) (EC 2.3.1.179, 2.3.1.41), encoded by NC_011144_1_1326487_1327887 or NC_011144_1_1526138_1527742 or NC_011144_1_1760695_1761966 or NC_011144_1_1866326_1865367 or NC_011144_1_2136896_2138434 or NC_011144_1_2306868_2308439 or NC_011144_1_2389174_2390700 or NC_011144_1_25168_23960 or NC_011144_1_2878991_2877495 or NC_011144_1_2881995_2880433 or NC_011144_1_3138353_3136779 or NC_011144_1_3489479_3490900 or NC_011144_1_3738703_3737072 or NC_011144_1_726438_727973. KEGG R04960; MetaNetX MNXR109251.
- H+ + NADPH + 3-oxodecanoyl-acp => NADP + (R)-3-Hydroxydecanoyl-[acyl-carrier protein] in the cytosol. (3R)-3-Hydroxydecanoyl-[acyl-carrier-protein]:NADP+ oxidoreductase (EC 2.3.1.86), encoded by NC_011144_1_1326487_1327887 or NC_011144_1_1526138_1527742 or NC_011144_1_1759508_1760245 or NC_011144_1_2136896_2138434 or NC_011144_1_2306868_2308439 or NC_011144_1_2389174_2390700 or NC_011144_1_2878991_2877495 or NC_011144_1_2881995_2880433 or NC_011144_1_3138353_3136779 or NC_011144_1_3489479_3490900 or NC_011144_1_3738703_3737072 or NC_011144_1_726438_727973. KEGG R04534; MetaNetX MNXR94941.
- (R)-3-Hydroxydecanoyl-[acyl-carrier protein] <=> H2O + (2E)-Decenoyl-[acp] in the cytosol. (3R)-3-Hydroxybutanoyl-[acyl-carrier-protein] hydro-lyase (EC 2.3.1.86), encoded by NC_011144_1_1326487_1327887 or NC_011144_1_1526138_1527742 or NC_011144_1_2136896_2138434 or NC_011144_1_2306868_2308439 or NC_011144_1_2389174_2390700 or NC_011144_1_25713_25213 or NC_011144_1_2878991_2877495 or NC_011144_1_2881995_2880433 or NC_011144_1_3138353_3136779 or NC_011144_1_3489479_3490900 or NC_011144_1_3738703_3737072 or NC_011144_1_726438_727973. KEGG R04535; MetaNetX MNXR94876.
- H+ + NADH + (2E)-Decenoyl-[acp] => NAD + Decanoyl-ACP in the cytosol. Decanoyl-[acyl-carrier protein]:malonyl-CoA C-acyltransferase(decarboxylating, oxoacyl- and enoyl-reducing) (EC 2.3.1.86), encoded by NC_011144_1_1326487_1327887 or NC_011144_1_1526138_1527742 or NC_011144_1_2136896_2138434 or NC_011144_1_2306868_2308439 or NC_011144_1_23624_22857 or NC_011144_1_2389174_2390700 or NC_011144_1_2878991_2877495 or NC_011144_1_2881995_2880433 or NC_011144_1_3138353_3136779 or NC_011144_1_3489479_3490900 or NC_011144_1_3738703_3737072 or NC_011144_1_726438_727973. KEGG R04961; MetaNetX MNXR109252.
- H+ + Decanoyl-ACP + Malonyl-acyl-carrierprotein- => CO2 + 3-oxododecanoyl-acp + ACP in the cytosol. Decanoyl-[acyl-carrier protein]:malonyl-[acyl-carrier-protein] C-acyltransferase (decarboxylating) (EC 2.3.1.179, 2.3.1.41), encoded by NC_011144_1_1326487_1327887 or NC_011144_1_1526138_1527742 or NC_011144_1_1760695_1761966 or NC_011144_1_1866326_1865367 or NC_011144_1_2136896_2138434 or NC_011144_1_2306868_2308439 or NC_011144_1_2389174_2390700 or NC_011144_1_25168_23960 or NC_011144_1_2878991_2877495 or NC_011144_1_2881995_2880433 or NC_011144_1_3138353_3136779 or NC_011144_1_3489479_3490900 or NC_011144_1_3738703_3737072 or NC_011144_1_726438_727973. KEGG R04963; MetaNetX MNXR109254.
- NADP + D-3-Hydroxydodecanoyl-[acp] <=> H+ + NADPH + 3-oxododecanoyl-acp in the cytosol. (3R)-3-Hydroxydodecanoyl-[acyl-carrier-protein]:NADP+ oxidoreductase (EC 2.3.1.86), encoded by NC_011144_1_1326487_1327887 or NC_011144_1_1526138_1527742 or NC_011144_1_1759508_1760245 or NC_011144_1_2136896_2138434 or NC_011144_1_2306868_2308439 or NC_011144_1_2389174_2390700 or NC_011144_1_2878991_2877495 or NC_011144_1_2881995_2880433 or NC_011144_1_3138353_3136779 or NC_011144_1_3489479_3490900 or NC_011144_1_3738703_3737072 or NC_011144_1_726438_727973. KEGG R04964; MetaNetX MNXR94942.
- H2O + Decanoyl-ACP => H+ + ACP + Decanoate in the cytosol. fatty-acyl-ACP hydrolase (EC 3.1.2.14), no gene assigned. KEGG R08158; MetaNetX MNXR111735.
- H+ + NADPH + (2E)-Decenoyl-[acp] => NADP + Decanoyl-ACP in the cytosol. Decanoyl-[acyl-carrier protein]:malonyl-CoA C-acyltransferase(decarboxylating, oxoacyl- and enoyl-reducing and thioester-hydrolysing) (EC 2.3.1.86, 2.3.1.85), encoded by NC_011144_1_1326487_1327887 or NC_011144_1_1526138_1527742 or NC_011144_1_2136896_2138434 or NC_011144_1_2306868_2308439 or NC_011144_1_2389174_2390700 or NC_011144_1_2878991_2877495 or NC_011144_1_2881995_2880433 or NC_011144_1_3138353_3136779 or NC_011144_1_3489479_3490900 or NC_011144_1_3738703_3737072 or NC_011144_1_726438_727973. KEGG R04962; MetaNetX MNXR109253.
- H2O + Octanoyl-ACP => H+ + ACP + octanoate in the cytosol. fatty-acyl-ACP hydrolase (EC 3.1.2.14), no gene assigned. KEGG R08157; MetaNetX MNXR111734.
- H+ + NADPH + (2E)-Octenoyl-[acp] => NADP + Octanoyl-ACP in the cytosol. Octanoyl-[acyl-carrier protein]:malonyl-CoA C-acyltransferase(decarboxylating, oxoacyl- and enoyl-reducing and thioester-hydrolysing) (EC 2.3.1.86, 2.3.1.85), encoded by NC_011144_1_1326487_1327887 or NC_011144_1_1526138_1527742 or NC_011144_1_2136896_2138434 or NC_011144_1_2306868_2308439 or NC_011144_1_2389174_2390700 or NC_011144_1_2878991_2877495 or NC_011144_1_2881995_2880433 or NC_011144_1_3138353_3136779 or NC_011144_1_3489479_3490900 or NC_011144_1_3738703_3737072 or NC_011144_1_726438_727973. KEGG R04959; MetaNetX MNXR109250.
- HMA <=> H2O + (2E)-Tetradecenoyl-[acp] in the cytosol. (3R)-3-Hydroxypalmitoyl-[acyl-carrier-protein] hydro-lyase (EC 2.3.1.86), encoded by NC_011144_1_1326487_1327887 or NC_011144_1_1526138_1527742 or NC_011144_1_2136896_2138434 or NC_011144_1_2306868_2308439 or NC_011144_1_2389174_2390700 or NC_011144_1_25713_25213 or NC_011144_1_2878991_2877495 or NC_011144_1_2881995_2880433 or NC_011144_1_3138353_3136779 or NC_011144_1_3489479_3490900 or NC_011144_1_3738703_3737072 or NC_011144_1_726438_727973. KEGG R04568; MetaNetX MNXR94879.
- H+ + NADH + (2E)-Tetradecenoyl-[acp] => NAD + Myristoyl-ACP in the cytosol. Tetradecanoyl-[acyl-carrier protein]:malonyl-CoA C-acyltransferase(decarboxylating, oxoacyl- and enoyl-reducing) (EC 2.3.1.86), encoded by NC_011144_1_1326487_1327887 or NC_011144_1_1526138_1527742 or NC_011144_1_2136896_2138434 or NC_011144_1_2306868_2308439 or NC_011144_1_23624_22857 or NC_011144_1_2389174_2390700 or NC_011144_1_2878991_2877495 or NC_011144_1_2881995_2880433 or NC_011144_1_3138353_3136779 or NC_011144_1_3489479_3490900 or NC_011144_1_3738703_3737072 or NC_011144_1_726438_727973. KEGG R04966; MetaNetX MNXR109255.
- H+ + Myristoyl-ACP + Malonyl-acyl-carrierprotein- => CO2 + 3-oxohexadecanoyl-acp + ACP in the cytosol. Tetradecanoyl-[acyl-carrier protein]:malonyl-[acyl-carrier-protein] C-acyltransferase (decarboxylating) (EC 2.3.1.179, 2.3.1.41), encoded by NC_011144_1_1326487_1327887 or NC_011144_1_1526138_1527742 or NC_011144_1_1760695_1761966 or NC_011144_1_1866326_1865367 or NC_011144_1_2136896_2138434 or NC_011144_1_2306868_2308439 or NC_011144_1_2389174_2390700 or NC_011144_1_25168_23960 or NC_011144_1_2878991_2877495 or NC_011144_1_2881995_2880433 or NC_011144_1_3138353_3136779 or NC_011144_1_3489479_3490900 or NC_011144_1_3738703_3737072 or NC_011144_1_726438_727973. KEGG R04968; MetaNetX MNXR109257.
- NADP + R-3-hydroxypalmitoyl-acyl-carrierprotein- <=> H+ + NADPH + 3-oxohexadecanoyl-acp in the cytosol. (3R)-3-Hydroxypalmitoyl-[acyl-carrier-protein]:NADP+ oxidoreductase (EC 2.3.1.86), encoded by NC_011144_1_1326487_1327887 or NC_011144_1_1526138_1527742 or NC_011144_1_1759508_1760245 or NC_011144_1_2136896_2138434 or NC_011144_1_2306868_2308439 or NC_011144_1_2389174_2390700 or NC_011144_1_2878991_2877495 or NC_011144_1_2881995_2880433 or NC_011144_1_3138353_3136779 or NC_011144_1_3489479_3490900 or NC_011144_1_3738703_3737072 or NC_011144_1_726438_727973. KEGG R04543; MetaNetX MNXR94946.
- H2O + Myristoyl-ACP => H+ + ACP + Myristic acid in the cytosol. fatty-acyl-ACP hydrolase (EC 3.1.2.14), no gene assigned. KEGG R08159; MetaNetX MNXR111736.
- H+ + NADPH + (2E)-Tetradecenoyl-[acp] => NADP + Myristoyl-ACP in the cytosol. Tetradecanoyl-[acyl-carrier protein]:malonyl-CoA C-acyltransferase(decarboxylating, oxoacyl- and enoyl-reducing and thioester-hydrolysing) (EC 2.3.1.86, 2.3.1.85), encoded by NC_011144_1_1326487_1327887 or NC_011144_1_1526138_1527742 or NC_011144_1_2136896_2138434 or NC_011144_1_2306868_2308439 or NC_011144_1_2389174_2390700 or NC_011144_1_2878991_2877495 or NC_011144_1_2881995_2880433 or NC_011144_1_3138353_3136779 or NC_011144_1_3489479_3490900 or NC_011144_1_3738703_3737072 or NC_011144_1_726438_727973. KEGG R04967; MetaNetX MNXR109256.
- NADP + (R)-3-Hydroxybutanoyl-[acyl-carrier protein] <=> H+ + NADPH + Acetoacetyl-ACP in the cytosol. (3R)-3-Hydroxybutanoyl-[acyl-carrier protein]:NADP+ oxidoreductase (EC 2.3.1.86), encoded by NC_011144_1_1326487_1327887 or NC_011144_1_1526138_1527742 or NC_011144_1_1759508_1760245 or NC_011144_1_2136896_2138434 or NC_011144_1_2306868_2308439 or NC_011144_1_2389174_2390700 or NC_011144_1_2878991_2877495 or NC_011144_1_2881995_2880433 or NC_011144_1_3138353_3136779 or NC_011144_1_3489479_3490900 or NC_011144_1_3738703_3737072 or NC_011144_1_726438_727973. KEGG R04533; MetaNetX MNXR94951.
- H+ + Malonyl-acyl-carrierprotein- + Acetyl-ACP => CO2 + Acetoacetyl-ACP + ACP in the cytosol. Acyl-[acyl-carrier-protein]:malonyl-[acyl-carrier-protein] C-acyltransferase (decarboxylating) (EC 2.3.1.179, 2.3.1.41), encoded by NC_011144_1_1326487_1327887 or NC_011144_1_1526138_1527742 or NC_011144_1_1760695_1761966 or NC_011144_1_1866326_1865367 or NC_011144_1_2136896_2138434 or NC_011144_1_2306868_2308439 or NC_011144_1_2389174_2390700 or NC_011144_1_25168_23960 or NC_011144_1_2878991_2877495 or NC_011144_1_2881995_2880433 or NC_011144_1_3138353_3136779 or NC_011144_1_3489479_3490900 or NC_011144_1_3738703_3737072 or NC_011144_1_726438_727973. KEGG R04355; MetaNetX MNXR100912.
- H+ + NADPH + (2E)-Dodecenoyl-[acp] => NADP + Dodecanoyl-ACP in the cytosol. Dodecanoyl-[acyl-carrier protein]: malonyl-CoA C-acyltransferase(decarboxylating, oxoacyl- and enoyl-reducing and thioester-hydrolysing) (EC 2.3.1.86, 2.3.1.85), encoded by NC_011144_1_1326487_1327887 or NC_011144_1_1526138_1527742 or NC_011144_1_2136896_2138434 or NC_011144_1_2306868_2308439 or NC_011144_1_2389174_2390700 or NC_011144_1_2878991_2877495 or NC_011144_1_2881995_2880433 or NC_011144_1_3138353_3136779 or NC_011144_1_3489479_3490900 or NC_011144_1_3738703_3737072 or NC_011144_1_726438_727973. KEGG R04725; MetaNetX MNXR109081.
- H+ + NADH + trans-2,3-Dehydroacyl-[acyl-carrier protein] => NAD + Acyl-[acyl-carrier protein] in the cytosol. acyl-[acyl-carrier-protein]:NAD+ oxidoreductase (EC 1.3.1.9), encoded by NC_011144_1_23624_22857. KEGG R01403; MetaNetX MNXR106970.
- H+ + NADPH + trans-2,3-Dehydroacyl-[acyl-carrier protein] => NADP + Acyl-[acyl-carrier protein] in the cytosol. Acyl-[acyl-carrier protein]:NADP+ oxidoreductase (A-specific) (EC 1.3.1.39, 1.3.1.10), no gene assigned. KEGG R01404; MetaNetX MNXR106971.
- R-3-hydroxypalmitoyl-acyl-carrierprotein- <=> H2O + 2-Hexadecenoyl-[acyl-carrier protein] in the cytosol. (3R)-3-Hydroxypalmitoyl-[acyl-carrier protein] hydro-lyase (EC 4.2.1.59, 4.2.1.58, 4.2.1.60, 4.2.1.61), encoded by NC_011144_1_25713_25213.
- H+ + NADH + (2E)-Octadecenoyl-[acp] => NAD + Stearoyl-[acyl-carrier protein] in the cytosol. rxn07579 (EC 1.3.1.9), encoded by NC_011144_1_23624_22857. KEGG R07765; MetaNetX MNXR111353.
- H2O + Stearoyl-[acyl-carrier protein] => H+ + ACP + ocdca in the cytosol. RXN-9548 (EC 3.1.2.14), no gene assigned.
- H+ + NADPH + 3-oxo-cis-dodec-5-enoyl-[acyl-carrier protein] <=> NADP + (R)-3-hydroxy-cis-dodec-5-enoyl-[acyl-carrier protein] in the cytosol. 3-oxoacyl-[acyl-carrier-protein] reductase (n-C12:1) (EC 1.1.1.100), encoded by NC_011144_1_1759508_1760245.
- (R)-3-hydroxy-cis-dodec-5-enoyl-[acyl-carrier protein] => H2O + trans-3-cis-5-dodecenoyl-[acyl-carrier protein] in the cytosol. 3-hydroxyacyl-[acyl-carrier-protein] dehydratase (n-C12:1) (EC 4.2.1.59, 4.2.1.58, 4.2.1.60, 4.2.1.61), encoded by NC_011144_1_25713_25213.
- H+ + NADH + trans-3-cis-5-dodecenoyl-[acyl-carrier protein] <=> NAD + cis-dodec-5-enoyl-[acyl-carrier protein] in the cytosol. enoyl-[acyl-carrier-protein] reductase (NADH) (n-C12:1) (EC 1.3.1.9), encoded by NC_011144_1_23624_22857.
- H+ + NADPH + trans-3-cis-5-dodecenoyl-[acyl-carrier protein] <=> NADP + cis-dodec-5-enoyl-[acyl-carrier protein] in the cytosol. enoyl-[acyl-carrier-protein] reductase (NADPH) (n-C12:1) (EC 1.3.1.39, 1.3.1.10), no gene assigned.
- H+ + NADPH + 3-oxo-cis-myristol-7-eoyl-[acyl-carrier protein] <=> NADP + (R)-3-hydroxy-cis-myristol-7-eoyl-[acyl-carrier protein] in the cytosol. 3-oxoacyl-[acyl-carrier-protein] reductase (n-C14:1) (EC 1.1.1.100), encoded by NC_011144_1_1759508_1760245.
- (R)-3-hydroxy-cis-myristol-7-eoyl-[acyl-carrier protein] => H2O + trans-3-cis-7-myristoleoyl-[acyl-carrier protein] in the cytosol. 3-hydroxyacyl-[acyl-carrier-protein] dehydratase (n-C14:1) (EC 4.2.1.59, 4.2.1.58, 4.2.1.60, 4.2.1.61), encoded by NC_011144_1_25713_25213.
- H+ + NADH + trans-3-cis-7-myristoleoyl-[acyl-carrier protein] <=> NAD + Tetradecenoyl-ACP in the cytosol. enoyl-[acyl-carrier-protein] reductase (NADH) (n-C14:1) (EC 1.3.1.9), encoded by NC_011144_1_23624_22857.
- H+ + NADPH + trans-3-cis-7-myristoleoyl-[acyl-carrier protein] <=> NADP + Tetradecenoyl-ACP in the cytosol. enoyl-[acyl-carrier-protein] reductase (NADPH) (n-C14:1) (EC 1.3.1.39, 1.3.1.10), no gene assigned.
- H+ + NADPH + 3-oxo-cis-palm-9-eoyl-[acyl-carrier protein] <=> NADP + (R)-3-hydroxy-cis-palm-9-eoyl-[acyl-carrier protein] in the cytosol. 3-oxoacyl-[acyl-carrier-protein] reductase (n-C16:1) (EC 1.1.1.100), encoded by NC_011144_1_1759508_1760245.
- (R)-3-hydroxy-cis-palm-9-eoyl-[acyl-carrier protein] => H2O + trans-3-cis-9-palmitoleoyl-[acyl-carrier protein] in the cytosol. 3-hydroxyacyl-[acyl-carrier-protein] dehydratase (n-C16:1) (EC 4.2.1.59, 4.2.1.58, 4.2.1.60, 4.2.1.61), encoded by NC_011144_1_25713_25213.
- H+ + NADH + trans-3-cis-9-palmitoleoyl-[acyl-carrier protein] <=> NAD + Hexadecenoyl-ACP in the cytosol. enoyl-[acyl-carrier-protein] reductase (NADH) (n-C16:1) (EC 1.3.1.9), encoded by NC_011144_1_23624_22857.
- H+ + NADPH + trans-3-cis-9-palmitoleoyl-[acyl-carrier protein] <=> NADP + Hexadecenoyl-ACP in the cytosol. enoyl-[acyl-carrier-protein] reductase (NADPH) (n-C16:1) (EC 1.3.1.39, 1.3.1.10), no gene assigned.
- H+ + NADPH + 3-Oxooctadecanoyl-[acyl-carrier protein] <=> NADP + R-3-Hydroxyoctadecanoyl-acyl-carrierprotein- in the cytosol. 3-oxoacyl-[acyl-carrier-protein] reductase (n-C18:0) (EC 1.1.1.100), encoded by NC_011144_1_1759508_1760245.
- R-3-Hydroxyoctadecanoyl-acyl-carrierprotein- => H2O + trans-octadec-2-enoyl-[acyl-carrier protein] in the cytosol. 3-hydroxyacyl-[acyl-carrier-protein] dehydratase (n-C18:0) (EC 4.2.1.59, 4.2.1.58, 4.2.1.60, 4.2.1.61), encoded by NC_011144_1_25713_25213. KEGG R07764; MetaNetX MNXR94883.
- H+ + NADPH + 3-oxo-cis-vacc-11-enoyl-[acyl-carrier protein] <=> NADP + (R)-3-hydroxy-cis-vacc-11-enoyl-[acyl-carrier protein] in the cytosol. 3-oxoacyl-[acyl-carrier-protein] reductase (n-C18:1) (EC 1.1.1.100), encoded by NC_011144_1_1759508_1760245.
- (R)-3-hydroxy-cis-vacc-11-enoyl-[acyl-carrier protein] => H2O + trans-3-cis-11-vacceoyl-[acyl-carrier protein] in the cytosol. 3-hydroxyacyl-[acyl-carrier-protein] dehydratase (n-C18:1) (EC 4.2.1.59, 4.2.1.58, 4.2.1.60, 4.2.1.61), encoded by NC_011144_1_25713_25213.
- H+ + NADH + trans-3-cis-11-vacceoyl-[acyl-carrier protein] <=> NAD + Octadecenoyl-ACP in the cytosol. enoyl-[acyl-carrier-protein] reductase (NADH) (n-C18:1) (EC 1.3.1.9), encoded by NC_011144_1_23624_22857.
- H+ + NADPH + trans-3-cis-11-vacceoyl-[acyl-carrier protein] <=> NADP + Octadecenoyl-ACP in the cytosol. enoyl-[acyl-carrier-protein] reductase (NADPH) (n-C18:1) (EC 1.3.1.39, 1.3.1.10), no gene assigned.
- H2O + Octadecanoyl-ACP => H+ + ACP + ocdca in the cytosol. fatty-acyl-ACP hydrolase (EC 3.1.2.14), no gene assigned.